One subsystem of filtered-Reactions.tbl (DriesClose/Validation-PaRMMoSaHN), a genome-scale metabolic model of an organism or community that the file does not name: 4 reactions and 3 genes.

1. 1,2-Ethanediol:NAD+ oxidoreductase, EC 1.1.1.77
   NAD + 1,2-Ethanediol <=> H+ + NADH + Glycolaldehyde  (cytosol)
   Genes: OCPOBL_06535 or OCPOBL_08295 or OCPOBL_15640

2. Propane-1,2-diol:NAD+ oxidoreductase, EC 1.1.1.77
   NAD + 1,2-Propanediol <=> H+ + NADH + L-Lactaldehyde  (cytosol)
   Genes: OCPOBL_06535 or OCPOBL_08295 or OCPOBL_15640

3. (S)-Propane-1,2-diol:NAD+ oxidoreductase, EC 1.1.1.77
   NAD + (2S)-propane-1,2-diol <=> H+ + NADH + L-Lactaldehyde  (cytosol)
   Genes: OCPOBL_06535 or OCPOBL_08295 or OCPOBL_15640

4. (R)-Propane-1,2-diol:NAD+ oxidoreductase, EC 1.1.1.77
   NAD + (R)-1,2-Propanediol <=> H+ + NADH + D-Lactaldehyde  (cytosol)
   Genes: OCPOBL_06535 or OCPOBL_08295 or OCPOBL_15640

Subsystem: FUCDEGRA-NP